Lactobacillus ingluviei str. Autruche 4 (Tjmoutinho/Lactobacillus): Pyruvate metabolism
Organism: Limosilactobacillus ingluviei str. Autruche 4
7 reactions and 13 genes.
The model file names no subsystems; reactions are grouped by the subsystem or pathway that their identifiers have in BiGG, VMH, KEGG or MetaCyc, so a group may be only a fragment of its pathway.

1. (R)-Lactate:ferricytochrome-c 2-oxidoreductase, EC 1.1.2.4
   2 Cytochrome c3+ + D-Lactate ⇌ Pyruvate + 2 H+ + 2 Cytochrome c2+  (cytosol)
   Genes: 1203076_._3_._peg_._1139 or 1203076_._3_._peg_._340 or 1203076_._3_._peg_._555 or 1203076_._3_._peg_._93

2. (R)-Lactate:NAD+ oxidoreductase, EC 1.1.1.28
   NAD + D-Lactate ⇌ NADH + Pyruvate + H+  (cytosol)
   Genes: (1203076_._3_._peg_._1139 or 1203076_._3_._peg_._340 or 1203076_._3_._peg_._555 or 1203076_._3_._peg_._93) or (1203076_._3_._peg_._1139 or 1203076_._3_._peg_._340 or 1203076_._3_._peg_._555 or 1203076_._3_._peg_._93)

3. (S)-Lactate:ferricytochrome-c 2-oxidoreductase, EC 1.1.2.3
   2 Cytochrome c3+ + L-Lactate ⇌ Pyruvate + 2 H+ + 2 Cytochrome c2+  (cytosol)
   Genes: 1203076_._3_._peg_._339 or 1203076_._3_._peg_._529 or 1203076_._3_._peg_._682 or 1203076_._3_._peg_._73

4. oxaloacetate carboxy-lyase (pyruvate-forming), EC 1.1.1.38, 1.1.1.40, 4.1.1.112
   Oxaloacetate + H+ → CO2 + Pyruvate  (cytosol)
   Genes: 1203076_._3_._peg_._523

5. (S)-malate:NAD+ oxidoreductase (decarboxylating), EC 1.1.1.38, 1.1.1.39
   NAD + L-Malate → NADH + CO2 + Pyruvate  (cytosol)
   Genes: 1203076_._3_._peg_._1665

6. diphosphate:acetate phosphotransferase, EC 2.7.2.12
   PPi + Acetate ⇌ Phosphate + Acetylphosphate  (cytosol)
   Genes: 1203076_._3_._peg_._1008 or 1203076_._3_._peg_._1877

7. (S)-lactate acetaldehyde-lyase (formate-forming), EC 4.1.2.36
   L-Lactate ⇌ Formate + Acetaldehyde  (cytosol)
   Genes: 1203076_._3_._peg_._767

Genes: 1203076_._3_._peg_._1139, 1203076_._3_._peg_._340, 1203076_._3_._peg_._555, 1203076_._3_._peg_._93, 1203076_._3_._peg_._523, 1203076_._3_._peg_._339, 1203076_._3_._peg_._529, 1203076_._3_._peg_._682, 1203076_._3_._peg_._73, 1203076_._3_._peg_._1665, 1203076_._3_._peg_._1008, 1203076_._3_._peg_._1877, 1203076_._3_._peg_._767